# Cardiolipin Biosynthesis CL(i-12:0/i-20:0/a-21:0/22:0) (PW500715)

Organism: Homo sapiens
Category: Metabolic

## Summary
Cardiolipin (CL) is an important component of the inner mitochondrial membrane where it constitutes about 20% of the total lipid composition. It is essential for the optimal function of numerous enzymes that are involved in mitochondrial energy metabolism (Wikipedia). Cardiolipin biosynthesis occurs mainly in the mitochondria, but there also exists an alternative synthesis route for CDP-diacylglycerol that takes place in the endoplasmic reticulum. This second route may supplement this pathway. All membrane-localized enzymes are coloured dark green in the image. First, dihydroxyacetone phosphate (or glycerone phosphate) from glycolysis is used by the cytosolic enzyme glycerol-3-phosphate dehydrogenase [NAD(+)] to synthesize sn-glycerol 3-phosphate. Second, the mitochondrial outer membrane enzyme glycerol-3-phosphate acyltransferase esterifies an acyl-group to the sn-1 position of sn-glycerol 3-phosphate to form 1-acyl-sn-glycerol 3-phosphate (lysophosphatidic acid or LPA). Third, the enzyme 1-acyl-sn-glycerol-3-phosphate acyltransferase converts LPA into phosphatidic acid (PA or 1,2-diacyl-sn-glycerol 3-phosphate) by esterifying an acyl-group to the sn-2 position of the glycerol backbone. PA is then transferred to the inner mitochondrial membrane to continue cardiolipin synthesis. Fourth, magnesium-dependent phosphatidate cytidylyltransferase catalyzes the conversion of PA into CDP-diacylglycerol. Fifth, CDP-diacylglycerol--glycerol-3-phosphate 3-phosphatidyltransferase synthesizes phosphatidylglycerophosphate (PGP). Sixth, phosphatidylglycerophosphatase and protein-tyrosine phosphatase dephosphorylates PGP to form phosphatidylglycerol (PG). Last, cardiolipin synthase catalyzes the synthesis of cardiolipin by transferring a phosphatidyl group from a second CDP-diacylglycerol to PG. It requires a divalent metal cation cofactor.

## Reactions among these elements
1. Dihydroxyacetone phosphate + NADH => Glycerol 3-phosphate + NAD; enzyme: Glycerol-3-phosphate dehydrogenase [NAD(+)], cytoplasmic (GPD1)
2. Isododecanoyl-CoA + Glycerol 3-phosphate => Coenzyme A + LysoPA(i-12:0/0:0); enzyme: Glycerol-3-phosphate acyltransferase (GPAM)
3. LysoPA(i-12:0/0:0) + Isoeicosanoyl-CoA => PA(i-12:0/i-20:0) + Coenzyme A; enzyme: 1-Acyl-sn-glycerol-3-phosphate acyltransferase epsilon (AGPAT5)
4. Cytidine triphosphate + PA(i-12:0/i-20:0) => Pyrophosphate + CDP-DG(i-12:0/i-20:0); enzyme: Phosphatidate cytidylyltransferase 2 (CDS2)
5. CDP-DG(i-12:0/i-20:0) + Glycerol 3-phosphate => PGP(i-12:0/i-20:0) + Cytidine monophosphate; enzyme: CDP-diacylglycerol--glycerol-3-phosphate 3-phosphatidyltransferase, mitochondrial (PGS1)

## Proteins
Glycerol-3-phosphate dehydrogenase [NAD(+)], cytoplasmic (GPD1, P21695); 1-Acyl-sn-glycerol-3-phosphate acyltransferase epsilon (AGPAT5, Q9NUQ2); Phosphatidate cytidylyltransferase 2 (CDS2, O95674); CDP-diacylglycerol--glycerol-3-phosphate 3-phosphatidyltransferase, mitochondrial (PGS1, Q32NB8); Phosphatidylglycerophosphatase and protein-tyrosine phosphatase 1 (PTPMT1, Q8WUK0); Cardiolipin synthase (CRLS1, Q9UJA2); Glycerol-3-phosphate acyltransferase

## Genes in the diagram
GPAM

## Metabolites
CDP-DG(i-12:0/i-20:0); Coenzyme A; Cytidine monophosphate; Cytidine triphosphate; Dihydroxyacetone phosphate; Glycerol 3-phosphate; Hydrogen Ion; Isododecanoyl-CoA; Isoeicosanoyl-CoA; LysoPA(i-12:0/0:0); NAD; NADH; PA(i-12:0/i-20:0); PG(16:0/16:0); PGP(i-12:0/i-20:0); Phosphate; Pyrophosphate; Water

## References
PMID 16678169, PMID 21173190, PMID 22409430, PMID 16460752